One subsystem of AGORA2 Enterococcus faecalis B4163, a genome-scale metabolic model of Enterococcus faecalis B4163, version 2.01: 6 reactions and 6 genes.

- D-Glutamate <-> L-glutamate in the cytosol. glutamate racemase (EC 5.1.1.3), encoded by 1157402.3.1492.peg.
- 2-Oxoglutarate + L-alanine <-> L-glutamate + Pyruvate in the cytosol. L-Alanine Transaminase (EC 2.6.1.2), encoded by 1157402.3.1676.peg.
- ATP + L-glutamate + Ammonium -> ADP + L-glutamine + H+ + phosphate in the cytosol. Glutamine Synthetase (EC 6.3.1.2), encoded by 1157402.3.2480_18.peg.
- 2 L-glutamate + NADP+ <-> 2-Oxoglutarate + L-glutamine + H+ + NADPH in the cytosol. L-Glutamate:NADP+ oxidoreductase (transaminating) (EC 1.4.1.13), encoded by (SQA_RS16925 or SQA_RS17025) and unknown gene.
- 2-Oxoglutarate + L-glutamine + H+ + NADH -> 2 L-glutamate + NAD+ in the cytosol. glutamate synthase (NADH2) (EC 1.4.1.13), encoded by 1157402.3.2768_2.peg.
- 1-Pyrroline-5-carboxylate + 2 H2O + NAD+ -> L-glutamate + H+ + NADH in the cytosol. 1-pyrroline-5-carboxylate dehydrogenase (EC 1.5.1.12), no gene assigned.

Genes: 1157402.3.1676.peg, 1157402.3.2480_18.peg, SQA_RS16925, SQA_RS17025, 1157402.3.1492.peg, 1157402.3.2768_2.peg

Subsystem: Glutamate metabolism